agita_genomic (mishakula-group/Dechloromonas_agitata_GSM): 9-cis, 11-trans-octadecadienoyl-CoA degradation (isomerase-dependent, yeast)
Organism: an organism or community that the file does not name
28 reactions and 3 genes.

- (3Z)-Dodecenoyl-CoA <-> H+-c0 + (2E)-Dodecenoyl-CoA-c0 in the cytosol. 3-cis-Dodecenoyl-CoA delta3-cis-delta2-trans-isomerase (EC 5.3.3.8), encoded by NZ_KI912532_1_2270378_2272243. KEGG R04100; MetaNetX MNXR108657.
- CoA-c0 + Benzoyl acetyl-CoA <-> H+-c0 + Acetyl-CoA-c0 + Benzoyl-CoA-c0 in the cytosol. rxn03796 (EC 2.3.1.16), encoded by NZ_KI912532_1_2268105_2269373. KEGG R05506; MetaNetX MNXR109642.
- Acetyl-CoA-c0 + Propionyl-CoA-c0 <-> CoA-c0 + 2-Methylacetoacetyl-CoA-c0 in the cytosol. acetyl-CoA:propanoyl-CoA 2-C-acetyltransferase (EC 2.3.1.16), encoded by NZ_KI912532_1_2268105_2269373. KEGG R00927; MetaNetX MNXR95195.
- CoA-c0 + 3-Oxoadipyl-CoA-c0 -> Acetyl-CoA-c0 + Succinyl-CoA-c0 in the cytosol. Succinyl-CoA:acetyl-CoA C-acyltransferase (EC 2.3.1.16), encoded by NZ_KI912532_1_2268105_2269373. KEGG R00829; MetaNetX MNXR94967.
- Acetyl-CoA-c0 + Butyryl-CoA-c0 <-> CoA-c0 + 3-Oxohexanoyl-CoA-c0 in the cytosol. butanoyl-CoA:acetyl-CoA C-butanoyltransferase (EC 2.3.1.16), encoded by NZ_KI912532_1_2268105_2269373. KEGG R01177; MetaNetX MNXR95196.
- Acetyl-CoA-c0 + Octanoyl-CoA-c0 <-> CoA-c0 + 3-Oxodecanoyl-CoA-c0 in the cytosol. Octanoyl-CoA:acetyl-CoA C-acyltransferase (EC 2.3.1.16), encoded by NZ_KI912532_1_2268105_2269373. KEGG R03778; MetaNetX MNXR95198.
- Acetyl-CoA-c0 + Myristoyl-CoA-c0 <-> CoA-c0 + 3-Oxopalmitoyl-CoA-c0 in the cytosol. myristoyl-CoA:acetylCoA C-myristoyltransferase (EC 2.3.1.16), encoded by NZ_KI912532_1_2268105_2269373. KEGG R03991; MetaNetX MNXR95203.
- Acetyl-CoA-c0 + Decanoyl-CoA-c0 <-> CoA-c0 + 3-Oxododecanoyl-CoA-c0 in the cytosol. Decanoyl-CoA:acetyl-CoA C-acyltransferase (EC 2.3.1.16), encoded by NZ_KI912532_1_2268105_2269373. KEGG R04742; MetaNetX MNXR95200.
- Acetyl-CoA-c0 + Hexanoyl-CoA <-> CoA-c0 + 3-Oxooctanoyl-CoA-c0 in the cytosol. Hexanoyl-CoA:acetyl-CoA C-acyltransferase (EC 2.3.1.16), encoded by NZ_KI912532_1_2268105_2269373. KEGG R04747; MetaNetX MNXR109092.
- Acetyl-CoA-c0 + Acyl-CoA-c0 <-> CoA-c0 + 3-Oxoacyl-CoA-c0 in the cytosol. Acyl-CoA:acetyl-CoA C-acyltransferase (EC 2.3.1.16), encoded by NZ_KI912532_1_2268105_2269373. KEGG R00391; MetaNetX MNXR100928.
- Acetyl-CoA-c0 + Lauroyl-CoA-c0 <-> CoA-c0 + 3-Oxotetradecanoyl-CoA-c0 in the cytosol. Lauroyl-CoA:acetyl-CoA C-acyltransferase (EC 2.3.1.16), encoded by NZ_KI912532_1_2268105_2269373. KEGG R03858; MetaNetX MNXR95201.
- Acetyl-CoA-c0 + OPC6-CoA <-> CoA-c0 + 3-Oxo-OPC8-CoA in the cytosol. rxn07681 (EC 2.3.1.16), encoded by NZ_KI912532_1_2268105_2269373. KEGG R07891; MetaNetX MNXR111474.
- Acetyl-CoA-c0 + OPC4-CoA <-> CoA-c0 + 3-Oxo-OPC6-CoA in the cytosol. rxn07685 (EC 2.3.1.16), encoded by NZ_KI912532_1_2268105_2269373. KEGG R07895; MetaNetX MNXR111478.
- Acetyl-CoA-c0 + (+)-7-Isojasmonic acid CoA <-> CoA-c0 + 3-Oxo-OPC4-CoA in the cytosol. rxn07689 (EC 2.3.1.16), encoded by NZ_KI912532_1_2268105_2269373. KEGG R07899; MetaNetX MNXR111482.
- Acetyl-CoA-c0 + (4Z,7Z,10Z,13Z,16Z,19Z)-Docosahexaenoyl-CoA <-> CoA-c0 + (6Z,9Z,12Z,15Z,18Z,21Z)-3-Oxotetracosahexa-6,9,12,15,18,21-enoyl-CoA in the cytosol. rxn07727 (EC 2.3.1.16), encoded by NZ_KI912532_1_2268105_2269373. KEGG R07937; MetaNetX MNXR111520.
- Acetyl-CoA-c0 + (4Z,7Z,10Z,13Z,16Z)-Docosapentaenoyl-CoA <-> CoA-c0 + (6Z,9Z,12Z,15Z,18Z)-3-Oxotetracosapenta-6,9,12,15,18-enoyl-CoA in the cytosol. rxn07743 (EC 2.3.1.16), encoded by NZ_KI912532_1_2268105_2269373. KEGG R07953; MetaNetX MNXR111536.
- CoA-c0 + 7-Methyl-3-oxo-6-octenoyl-CoA <-> Acetyl-CoA-c0 + 5-Methylhex-4-enoyl-CoA in the cytosol. 7-methyl-3-oxo-6-octenoyl-CoA:acetyl-CoA C-acyltransferase (EC 2.3.1.16), encoded by NZ_KI912532_1_2268105_2269373. KEGG R08091; MetaNetX MNXR111670.
- CoA-c0 + 5-Methyl-3-oxo-4-hexenoyl-CoA <-> H+-c0 + Acetyl-CoA-c0 + Dimethylacryloyl-CoA-c0 in the cytosol. 3-methylcrotonyl-CoA:acetyl-CoA C-acyltransferase (EC 2.3.1.16), encoded by NZ_KI912532_1_2268105_2269373. KEGG R08095; MetaNetX MNXR111674.
- H+-c0 + O2-c0 + strcoa-c0 -> H2O2-c0 + (2E)-Octadecenoyl-CoA-c0 in the cytosol. acyl-CoA oxidase (octadecanoyl-CoA), peroxisomal (EC 1.3.3.6), encoded by NZ_KI912532_1_343137_344297.
- CoA-c0 + 3-Oxostearoyl-CoA-c0 -> H+-c0 + Acetyl-CoA-c0 + Palmitoyl-CoA-c0 in the cytosol. 3-ketoacyl-CoA thiolase (EC 2.3.1.16), encoded by NZ_KI912532_1_2268105_2269373.
- O2-c0 + Palmitoyl-CoA-c0 -> H2O2-c0 + (2E)-Hexadecenoyl-CoA-c0 in the cytosol. acyl-CoA oxidase (hexadecanoyl-CoA), peroxisomal (EC 1.3.3.6), encoded by NZ_KI912532_1_343137_344297.
- cis,cis-3,6-Dodecadienoyl-CoA <-> trans,cis-Lauro-2,6-dienoyl-CoA in the cytosol. cis,cis-3,6-Dodecadienoyl-CoA delta3-cis-delta2-trans-isomerase (EC 5.3.3.8), encoded by NZ_KI912532_1_2270378_2272243. KEGG R04756; MetaNetX MNXR109096.
- Hexadecenoyl-CoA -> H+-c0 + (2E)-Hexadecenoyl-CoA-c0 in the cytosol. hexadecenoyl-coa cis-trans isomerization (EC 5.3.3.8), encoded by NZ_KI912532_1_2270378_2272243.
- Octadecenoyl-CoA -> (2E)-Octadecenoyl-CoA-c0 in the cytosol. Octadecenoyl-coa cis-trans isomerization (EC 5.3.3.8), encoded by NZ_KI912532_1_2270378_2272243.
- Tetradecenoyl-CoA -> H+-c0 + (2E)-Tetradecenoyl-CoA-c0 in the cytosol. tetradecenoyl-coa cis-trans isomerization (EC 5.3.3.8), encoded by NZ_KI912532_1_2270378_2272243.
- O2-c0 + Myristoyl-CoA-c0 -> H2O2-c0 + (2E)-Tetradecenoyl-CoA-c0 in the cytosol. acyl-CoA oxidase (EC 1.3.3.6), encoded by NZ_KI912532_1_343137_344297.
- O2-c0 + Lauroyl-CoA-c0 -> H2O2-c0 + (2E)-Dodecenoyl-CoA-c0 in the cytosol. acyl-CoA oxidase (dodecanoyl-CoA), peroxisomal (EC 1.3.3.6), encoded by NZ_KI912532_1_343137_344297.
- O2-c0 + Decanoyl-CoA-c0 -> H2O2-c0 + (2E)-Decenoyl-CoA-c0 in the cytosol. acyl-CoA oxidase (decanoyl-CoA), peroxisomal (EC 1.3.3.6), encoded by NZ_KI912532_1_343137_344297.

Genes: NZ_KI912532_1_2268105_2269373, NZ_KI912532_1_2270378_2272243, NZ_KI912532_1_343137_344297